One subsystem of YH_bin_27_pep (JianfengLiu1/Biohydrogen_GEMs_iMeta), a genome-scale metabolic model of an organism or community that the file does not name: 47 reactions and 30 genes.
The model file names no subsystems; reactions are grouped by the subsystem or pathway that their identifiers have in BiGG, VMH, KEGG or MetaCyc, so a group may be only a fragment of its pathway.

1. N-acetylmuramate 6-phosphate hydrolase, EC 4.2.1.126
   N-acetylmuramate 6-phosphate + H2O => N-Acetyl-D-glucosamine 6-phosphate + D-Lactate  (cytosol)

2. N-acetylglucosamine-6-phosphate deacetylase, EC 3.5.1.25
   N-Acetyl-D-glucosamine 6-phosphate + H2O => Acetate + D-Glucosamine 6-phosphate  (cytosol)

3. N-acetylmannosamine 6-phosphate epimerase, EC 5.1.3.9
   N-Acetyl-D-mannosamine 6-phosphate <=> N-Acetyl-D-glucosamine 6-phosphate  (cytosol)

4. Alcohol dehydrogenase (glycerol), EC 1.1.1.21, 1.1.1.72
   D-Glyceraldehyde + H+ + NADH <=> Glycerol + NAD+  (cytosol)

5. Glycerol dehydrogenase, EC 1.1.1.6
   Glycerol + NAD+ => Dihydroxyacetone + H+ + NADH  (cytosol)

6. Dihydroxyacetone phosphotransferase, EC 2.7.1.121
   Dihydroxyacetone + Phosphoenolpyruvate => Dihydroxyacetone phosphate + Pyruvate  (cytosol)
   Genes: YH_bin_27_GM001984

7. Glycerol-3-phosphate dehydrogenase (NADP), EC 1.1.1.94
   Glycerol 3-phosphate + NADP+ <=> Dihydroxyacetone phosphate + H+ + NADPH  (cytosol)
   Genes: YH_bin_27_GM001245

8. Tagatose-bisphosphate aldolase, EC 4.1.2.40
   D-Tagatose 1,6-biphosphate <=> Dihydroxyacetone phosphate + Glyceraldehyde 3-phosphate  (cytosol)

9. Arginine deiminase, EC 3.5.3.6
   L-Arginine + H2O => L-Citrulline + Ammonium  (cytosol)
   Genes: YH_bin_27_GM001860

10. 3,5-cyclic-nucleotide phosphodiesterase
   Cyclic diguanosine monophosphate + H2O => 5-Phosphoguanylyl(3->5)guanosine + H+  (cytosol)
   Genes: YH_bin_27_GM000788 or YH_bin_27_GM000886 or YH_bin_27_GM001787

11. Beta-fructofuranosidase, EC 3.2.1.26
   H2O + Sucrose 6-phosphate => D-Fructose + D-Glucose 6-phosphate  (cytosol)

12. Hexokinase (D-fructose:ATP), EC 2.7.1.1, 2.7.1.4
   ATP + D-Fructose => ADP + D-Fructose 6-phosphate + H+  (cytosol)
   Genes: YH_bin_27_GM001733

13. Mannitol-1-phosphate 5-dehydrogenase, EC 1.1.1.17
   D-Mannitol 1-phosphate + NAD+ <=> D-Fructose 6-phosphate + H+ + NADH  (cytosol)

14. Mannose-6-phosphate isomerase, EC 5.3.1.8
   D-Mannose 6-phosphate <=> D-Fructose 6-phosphate  (cytosol)
   Genes: YH_bin_27_GM001317 or YH_bin_27_GM001439

15. Xylose isomerase, EC 5.3.1.5
   D-Glucose <=> D-Fructose  (cytosol)

16. Phosphoglucomutase, EC 5.4.2.2, 5.4.2.5, 5.4.2.8
   D-Glucose 1-phosphate <=> D-Glucose 6-phosphate  (cytosol)
   Genes: YH_bin_27_GM001429 or YH_bin_27_GM001465 or YH_bin_27_GM001989

17. Galactarate dehydratase, EC 4.2.1.42
   D-Galactarate => 5-Dehydro-4-deoxy-D-glucarate + H2O  (cytosol)

18. 5-dehydro-4-deoxyglucarate aldolase, EC 4.1.2.20
   5-Dehydro-4-deoxy-D-glucarate => 2-Hydroxy-3-oxopropanoate + Pyruvate  (cytosol)
   Genes: YH_bin_27_GM000276

19. Hydroxypyruvate isomerase, EC 5.3.1.22
   Hydroxypyruvate <=> 2-Hydroxy-3-oxopropanoate  (cytosol)

20. Galactitol-1-phosphate dehydrogenase, EC 1.1.1.251
   Galactitol 1-phosphate + NAD+ <=> H+ + NADH + D-Tagatose 6-phosphate  (cytosol)

21. Phosphofructokinase, EC 2.7.1.11, 2.7.1.144, 2.7.1.56
   ATP + D-Tagatose 6-phosphate => ADP + H+ + D-Tagatose 1,6-biphosphate  (cytosol)
   Genes: YH_bin_27_GM000203

22. Glycolate oxidase
   2-Demethylmenaquinone 8 + Glycolate => 2-Demethylmenaquinol 8 + Glyoxylate  (cytosol)

23. Hydroxypyruvate reductase (NADH), EC 1.1.1.26, 1.1.1.29, 1.1.1.81
   H+ + Hydroxypyruvate + NADH => (R)-Glycerate + NAD+  (cytosol)
   Genes: YH_bin_27_GM000130 or YH_bin_27_GM000284 or YH_bin_27_GM001134

24. Hydroxypyruvate reductase (NADPH), EC 1.1.1.79, 1.1.1.81
   H+ + Hydroxypyruvate + NADPH => (R)-Glycerate + NADP+  (cytosol)
   Genes: YH_bin_27_GM000130

25. 2-Oxobutanoate formate lyase, EC 2.3.1.54
   2-Oxobutanoate + CoA => Formate + Propanoyl-CoA  (cytosol)
   Genes: YH_bin_27_GM000265

26. Propanoyl-CoA: succinate CoA-transferase, EC 2.8.3.1
   Propanoyl-CoA + Succinate => Propionate (n-C3:0) + Succinyl-CoA  (cytosol)

27. Propionate kinase, EC 2.7.2.15
   ADP + Propanoyl phosphate <=> ATP + Propionate (n-C3:0)  (cytosol)
   Genes: YH_bin_27_GM001210 or YH_bin_27_GM001640

28. Methylmalonyl-CoA mutase
   Succinyl-CoA => (S)-Methylmalonyl-CoA  (cytosol)
   Genes: YH_bin_27_GM000764

29. Methylmalonyl-CoA decarboxylase, EC 4.1.1.41, 4.1.1.9
   H+ + (S)-Methylmalonyl-CoA => CO2 + Propanoyl-CoA  (cytosol)

30. Methylmalonyl-CoA epimerase, EC 5.1.99.1
   (R)-Methylmalonyl-CoA <=> (S)-Methylmalonyl-CoA  (cytosol)
   Genes: YH_bin_27_GM001624

31. Methylmalonyl-CoA mutase, EC 5.4.99.2
   Succinyl-CoA => (R)-Methylmalonyl-CoA  (cytosol)
   Genes: YH_bin_27_GM000764

32. Phosphomannomutase, EC 5.4.2.8
   D-Mannose 1-phosphate <=> D-Mannose 6-phosphate  (cytosol)
   Genes: YH_bin_27_GM001465 or YH_bin_27_GM001989

33. Phosphopentomutase, EC 5.4.2.2, 5.4.2.7
   Alpha-D-Ribose 1-phosphate <=> Alpha-D-Ribose 5-phosphate  (cytosol)
   Genes: YH_bin_27_GM001465 or YH_bin_27_GM001989

34. Phosphopentomutase 2 (deoxyribose), EC 5.4.2.7
   2-Deoxy-D-ribose 1-phosphate <=> 2-Deoxy-D-ribose 5-phosphate  (cytosol)

35. Deoxyribose-phosphate aldolase, EC 4.1.2.4
   2-Deoxy-D-ribose 5-phosphate => Acetaldehyde + Glyceraldehyde 3-phosphate  (cytosol)
   Genes: YH_bin_27_GM000516

36. L(+)-tartrate dehydratase, EC 4.2.1.32
   L-tartrate => H2O + Oxaloacetate  (cytosol)
   Genes: YH_bin_27_GM000194 or (YH_bin_27_GM000193 and YH_bin_27_GM000194)

37. UDPglucose 4-epimerase, EC 5.1.3.2
   UDPglucose <=> UDPgalactose  (cytosol)
   Genes: YH_bin_27_GM000300 or YH_bin_27_GM000992

38. UDPglucose--hexose-1-phosphate uridylyltransferase, EC 2.7.7.12
   Alpha-D-Galactose 1-phosphate + UDPglucose <=> D-Glucose 1-phosphate + UDPgalactose  (cytosol)
   Genes: YH_bin_27_GM000436

39. Maltodextrin phosphorylase (maltoheptaose), EC 2.4.1.1
   Maltoheptaose + Phosphate <=> D-Glucose 1-phosphate + Maltohexaose  (cytosol)

40. Amylomaltase (maltohexaose), EC 2.4.1.25
   Maltose + Maltohexaose => D-Glucose + Maltoheptaose  (cytosol)
   Genes: YH_bin_27_GM001588

41. Maltodextrin glucosidase (maltohexaose), EC 3.2.1.20
   H2O + Maltohexaose => D-Glucose + Maltopentaose  (cytosol)

42. Amylomaltase (maltopentaose), EC 2.4.1.25
   Maltose + Maltopentaose => D-Glucose + Maltohexaose  (cytosol)
   Genes: YH_bin_27_GM001588

43. Maltodextrin glucosidase (maltopentaose), EC 3.2.1.20, 3.2.1.74
   H2O + Maltopentaose => D-Glucose + Maltotetraose  (cytosol)

44. Amylomaltase (maltotetraose), EC 2.4.1.25
   Maltose + Maltotetraose => D-Glucose + Maltopentaose  (cytosol)
   Genes: YH_bin_27_GM001588

45. Maltodextrin glucosidase (maltotetraose)
   H2O + Maltotetraose => D-Glucose + Maltotriose  (cytosol)

46. Amylomaltase (maltotriose), EC 2.4.1.25
   Maltose + Maltotriose => D-Glucose + Maltotetraose  (cytosol)
   Genes: YH_bin_27_GM001588

47. Acyl-CoA dehydrogenase (pentanoyl-CoA)
   FAD + Pentanoyl-CoA <=> FADH2 + Pent-2-enoyl-CoA  (cytosol)
   Genes: YH_bin_27_GM001499

Subsystem: Alternate Carbon Metabolism